Lactobacillus jensenii 208-1 (Tjmoutinho/Lactobacillus): genome-scale metabolic model of Lactobacillus jensenii
File 596326.3.xml in the GitHub repository Tjmoutinho/Lactobacillus.

The model has 862 reactions, 920 metabolites and 742 genes. Metabolites by compartment: cytosol 829, extracellular 91.
The model file names no subsystems; reactions are grouped by the subsystem or pathway that their identifiers have in BiGG, VMH, KEGG or MetaCyc, so a group may be only a fragment of its pathway.

Subsystems (reactions, genes):
- Reactions with no subsystem: 240, 320
- Transport: 97, 114
- Exchange and demand reactions: 92, 0
- Purine metabolism: 38, 50
- Pyrimidine metabolism: 36, 49
- Porphyrin and chlorophyll metabolism: 18, 5
- Glycolysis / Gluconeogenesis: 17, 40
- Galactose metabolism: 15, 29
- Fatty acid elongation: 13, 4
- Amino sugar and nucleotide sugar metabolism: 13, 21
- Pentose phosphate pathway: 12, 26
- Starch and sucrose metabolism: 10, 15
- Pantothenate and CoA biosynthesis: 9, 7
- Arginine and proline metabolism: 9, 13
- Terpenoid backbone biosynthesis: 9, 16
- Primary bile acid biosynthesis: 8, 5
- Riboflavin metabolism: 8, 11
- Glycine, serine and threonine metabolism: 8, 19
- Glycerophospholipid metabolism: 8, 12
- Pyruvate metabolism: 8, 18
- One carbon pool by folate: 8, 10
- Peptidoglycan biosynthesis: 7, 10
- Alanine, aspartate and glutamate metabolism: 7, 12
- Fructose and mannose metabolism: 7, 13
- Pentose and glucuronate interconversions: 7, 14
- Ubiquinone and other terpenoid-quinone biosynthesis: 7, 2
- Nicotinate and nicotinamide metabolism: 7, 13
- Cysteine and methionine metabolism: 6, 8
- Anthocyanin biosynthesis: 6, 2
- Thiamine metabolism: 6, 9
- Valine, leucine and isoleucine degradation: 5, 4
- Atrazine degradation: 4, 6
- Retinol metabolism: 4, 9
- Propanoate metabolism: 4, 6
- Benzoate degradation: 3, 5
- Citrate cycle (TCA cycle): 3, 5
- alpha-Linolenic acid metabolism: 3, 2
- Taurine and hypotaurine metabolism: 3, 5
- Fatty Acid Degradation: 3, 11
- Carbon fixation in photosynthetic organisms: 3, 6
- Chloroalkane and chloroalkene degradation: 3, 8
- Lysine biosynthesis: 3, 0
- Drug metabolism - cytochrome P450: 3, 7
- Glutathione metabolism: 3, 6
- D-Glutamine and D-glutamate metabolism: 3, 4
- Methane metabolism: 2, 8
- Vitamin B6 metabolism: 2, 3
- Phenylalanine metabolism: 2, 7
- Steroid biosynthesis: 2, 2
- Histidine metabolism: 2, 4
- Phenylalanine, tyrosine and tryptophan biosynthesis: 2, 4
- Ether lipid metabolism: 2, 2
- Naphthalene degradation: 2, 7
- D-Alanine metabolism: 2, 4
- Glyoxylate and dicarboxylate metabolism: 2, 4
- Carotenoid biosynthesis: 2, 4
- Glycerolipid metabolism: 2, 9
- C5-Branched dibasic acid metabolism: 2, 3
- Tyrosine metabolism: 2, 11
- Folate biosynthesis: 2, 2
- Fatty acid biosynthesis: 2, 0
- superpathway of chorismate metabolism: 2, 0
- (aminomethyl)phosphonate degradation: 1, 2
- beta-Alanine metabolism: 1, 2
- Phosphonate and phosphinate metabolism: 1, 2
- pyruvate fermentation to opines: 1, 2
- poly(ribitol phosphate) wall teichoic acid biosynthesis I (B. subtilis): 1, 2
- Sphingolipid metabolism: 1, 2
- fructan biosynthesis: 1, 2
- glycerol degradation I: 1, 2
- citrate lyase activation: 1, 2
- Clavulanic acid biosynthesis: 1, 2
- acetyl-CoA fermentation to butanoate II: 1, 2
- Synthesis and degradation of ketone bodies: 1, 2
- succinoglycan biosynthesis: 1, 2
- Lysine degradation: 1, 0
- Butanoate metabolism: 1, 2
- Streptomycin biosynthesis: 1, 4
- rubber biosynthesis: 1, 2
- Nitrogen metabolism: 1, 2
- sophoraflavanone G biosynthesis: 1, 2
- glycerol degradation V: 1, 6
- heterolactic fermentation: 1, 2
- ATP biosynthesis: 1, 9
- Lipopolysaccharide biosynthesis: 1, 2
- superpathway of methylglyoxal degradation: 1, 4
- aerobic respiration I (cytochrome c): 1, 3
- dibenzothiophene desulfurization: 1, 2
- Geraniol degradation: 1, 2
- Toluene degradation: 1, 2
- Cyanoamino acid metabolism: 1, 2
- Metabolism of xenobiotics by cytochrome P450: 1, 7
- Ascorbate and aldarate metabolism: 1, 2
- Glycosphingolipid biosynthesis - ganglio series: 1, 2
- vicianin bioactivation: 1, 2
- Drug metabolism - other enzymes: 1, 2
- sedoheptulose bisphosphate bypass: 1, 6
- Polyketide sugar unit biosynthesis: 1, 1
- pentose phosphate pathway (oxidative branch) I: 1, 2
- superpathway of pentose and pentitol degradation: 1, 2
- enterobacterial common antigen biosynthesis: 1, 0
- L-leucine degradation I: 1, 0
- Valine, leucine and isoleucine biosynthesis: 1, 0
- L-isoleucine degradation I: 1, 0

Biomass reaction GramPositiveBiomass auto biomass: 41.2914 ATP + 0.00793966 NAD + 0.00793966 NADP + 0.00793966 CoA + 0.00793966 FAD + 0.00793966 Pyridoxal phosphate + 0.00793966 S-Adenosyl-L-methionine + 0.261005 L-Glutamate + 0.00793966 Heme + 0.00793966 Mn2+ + 0.409331 Glycine + 0.00793966 Zn2+ + 0.267561 L-Alanine + 0.0424026 GTP + 0.323695 L-Lysine + 0.148326 L-Aspartate + 0.00793966 GSH + 0.00793966 Sulfate + 0.193398 L-Arginine + 0.0261242 CTP + 0.261005 L-Glutamine + 0.216753 L-Serine + 0.00793966 TPP + 0.00793966 Cu2+ + 0.113498 L-Methionine + 0.0282247 UTP + 0.00793966 Ca2+ + 0.0544956 L-Tryptophan + 0.176189 L-Phenylalanine + 41.257 H+ + 0.11104 L-Tyrosine + 0.056954 L-Cysteine + 0.00793966 Tetrahydrofolate + 0.00793966 Cl- + 0.34746 L-Leucine + 0.0176856 dATP + 0.00793966 Putrescine + 0.0819482 L-Histidine + 0.161028 L-Proline + 0.148326 L-Asparagine + 0.00793966 Co2+ + 0.307716 L-Valine + 0.186842 L-Threonine + 0.00793966 Calomide + 0.00793966 10-Formyltetrahydrofolate + 0.00793966 K+ + 0.00793966 Riboflavin + 0.0091922 dGTP + 0.00793966 Mg + 0.00793966 Spermidine + 0.270429 L-Isoleucine + 0.00793966 5-Methyltetrahydrofolate + 0.0091922 dCTP + 0.0176856 TTP + 0.00793966 Siroheme + 0.00180606 Bactoprenyl diphosphate + 0.00793966 Fe2+ + 0.00793966 fe3 + 0.00180606 tcam + 0.00793966 ACP + 0.00793966 2-Demethylmenaquinone 8 + 0.00793966 Menaquinone 8 + 0.00858713 phosphatidylethanolamine dioctadecanoyl + 0.00858713 Phosphatidylglycerol dioctadecanoyl + 0.00793966 Ubiquinone-8 + 0.00180606 Peptidoglycan polymer (n subunits) + 0.00180606 glycerol teichoic acid (n=45), linked, unsubstituted + 0.00180606 glycerol teichoic acid (n=45), linked, D-ala substituted + 0.00180606 glycerol teichoic acid (n=45), linked, glucose substituted + 0.00858713 Diisoheptadecanoylphosphatidylethanolamine + 0.00858713 Dianteisoheptadecanoylphosphatidylethanolamine + 0.00858713 Diisoheptadecanoylphosphatidylglycerol + 0.00858713 Dianteisoheptadecanoylphosphatidylglycerol + 0.00180606 Stearoyllipoteichoic acid (n=24), linked, unsubstituted + 0.00180606 Isoheptadecanoyllipoteichoic acid (n=24), linked, unsubstituted + 0.00180606 Anteisoheptadecanoyllipoteichoic acid (n=24), linked, unsubstituted + 0.00180606 Stearoyllipoteichoic acid (n=24), linked, glucose substituted + 0.00180606 Isoheptadecanoyllipoteichoic acid (n=24), linked, glucose substituted + 0.00180606 Anteisoheptadecanoyllipoteichoic acid (n=24), linked, glucose substituted + 0.00180606 Stearoyllipoteichoic acid (n=24), linked, N-acetyl-D-glucosamine + 0.00180606 Isoheptadecanoyllipoteichoic acid (n=24), linked, N-acetyl-D-glucosamine + 0.00180606 Anteisoheptadecanoyllipoteichoic acid (n=24), linked, N-acetyl-D-glucosamine + 0.00180606 Stearoyllipoteichoic acid (n=24), linked, D-alanine substituted + 0.00180606 Isoheptadecanoyllipoteichoic acid (n=24), linked, D-alanine substituted + 0.00180606 Anteisoheptadecanoyllipoteichoic acid (n=24), linked, D-alanine substituted + 0.00858713 Stearoylcardiolipin (B. subtilis) + 0.00858713 Isoheptadecanoylcardiolipin (B. subtilis) + 0.00858713 Anteisoheptadecanoylcardiolipin (B. subtilis) + Protein biosynthesis + DNA replication + RNA transcription => 45.354 H2O + 41.257 ADP + 41.2491 Phosphate + 0.184902 PPi + 0.00793966 Dimethylbenzimidazole + 0.00793966 Cobinamide + Biomass + 0.00793966 apo-ACP + 0.00722423 Peptidoglycan polymer (n-1 subunits)